modelPP_Amylase (edkerk/pcSecYeastSpecies): Reactions with no subsystem (part 20 of 129)
Organism: Komagataella phaffii GS115
18092 reactions and 849 genes.

3278. PAS_chr1-1_0437_GPI_G6_COPII_GPI_ERGL1C_sec_Sec12p_Sar1p_Sec23p_Sec24p_Emp24p_Erp1p_Erp2p_Erv25p_Bos1p_Bet1p_complex Pre budding complex forming for GPI-anchored proteins (PAS_chr1-1_0437_COPII_GPI_ERGL1C_sec_Sec12p_Sar1p_Sec23p_Sec24p_Emp24p_Erp1p_Erp2p_Erv25p_Bos1p_Bet1p_complex)
   H2O + GTP + PAS_chr1-1_0437_GPI_G6 -> Phosphate + H+ + GDP + PAS_chr1-1_0437_GPI_G6_GPI_G1_COP  (endoplasmic reticulum)

3279. PAS_chr1-1_0437_GPI_G6_COPII_GPI_ERGL1C_sec_Sec12p_Sar1p_Shl23p_Lst1p_Emp24p_Erp1p_Erp2p_Erv25p_Bos1p_Bet1p_complex Pre budding complex forming for GPI-anchored proteins (PAS_chr1-1_0437_COPII_GPI_ERGL1C_sec_Sec12p_Sar1p_Shl23p_Lst1p_Emp24p_Erp1p_Erp2p_Erv25p_Bos1p_Bet1p_complex)
   H2O + GTP + PAS_chr1-1_0437_GPI_G6 -> Phosphate + H+ + GDP + PAS_chr1-1_0437_GPI_G6_GPI_G1_COP  (endoplasmic reticulum)

3280. PAS chr4 0953 GPI G6 sec Ubc6p Ubc7p Hrd1p Hrd3p Der1p complex (PAS_chr4_0953_ERADM_sec_Ubc6p_Ubc7p_Hrd1p_Hrd3p_Der1p_complex)
   PAS_chr4_0953_GPI_G6_misf_G4 -> PAS_chr4_0953_GPI_G6_misf_G5  (endoplasmic reticulum)

3281. PAS chr4 0953 GPI G6 ERADM2 sec Ubc6p Ubc7p Doa10p complex (PAS_chr4_0953_ERADM2_sec_Ubc6p_Ubc7p_Doa10p_complex)
   PAS_chr4_0953_GPI_G6_misf_G4 -> PAS_chr4_0953_GPI_G6_misf_G5  (endoplasmic reticulum)

3282. PAS chr4 0953 GPI G6 cycle accumulation (PAS_chr4_0953_cycle_accumulation)
   PAS_chr4_0953_GPI_G6_misf -> PAS_chr4_0953_GPI_G6_misf2  (endoplasmic reticulum)

3283. PAS chr4 0953 GPI G6 cycle accumulation sec acc kar2p complex (PAS_chr4_0953_cycle_accumulation_sec_acc_Kar2p_complex)
   30 ATP + 30 H2O + PAS_chr4_0953_GPI_G6_misf2 -> 30 ADP + 30 Phosphate + 30 H+ + PAS_chr4_0953_GPI_G6_misfolding_acc  (endoplasmic reticulum)

3284. PAS_chr4_0953_GPI_G6_COPII_GPI_ERGL1C_sec_Sec12p_Sar1p_Sec23p_Sec24p_Emp24p_Erp1p_Erp2p_Erv25p_Bos1p_Bet1p_complex Pre budding complex forming for GPI-anchored proteins (PAS_chr4_0953_COPII_GPI_ERGL1C_sec_Sec12p_Sar1p_Sec23p_Sec24p_Emp24p_Erp1p_Erp2p_Erv25p_Bos1p_Bet1p_complex)
   H2O + GTP + PAS_chr4_0953_GPI_G6 -> Phosphate + H+ + GDP + PAS_chr4_0953_GPI_G6_GPI_G1_COP  (endoplasmic reticulum)

3285. PAS_chr4_0953_GPI_G6_COPII_GPI_ERGL1C_sec_Sec12p_Sar1p_Shl23p_Lst1p_Emp24p_Erp1p_Erp2p_Erv25p_Bos1p_Bet1p_complex Pre budding complex forming for GPI-anchored proteins (PAS_chr4_0953_COPII_GPI_ERGL1C_sec_Sec12p_Sar1p_Shl23p_Lst1p_Emp24p_Erp1p_Erp2p_Erv25p_Bos1p_Bet1p_complex)
   H2O + GTP + PAS_chr4_0953_GPI_G6 -> Phosphate + H+ + GDP + PAS_chr4_0953_GPI_G6_GPI_G1_COP  (endoplasmic reticulum)

3286. PAS chr4 0610 GPI G6 sec Ubc6p Ubc7p Hrd1p Hrd3p Der1p complex (PAS_chr4_0610_ERADM_sec_Ubc6p_Ubc7p_Hrd1p_Hrd3p_Der1p_complex)
   PAS_chr4_0610_GPI_G6_misf_G4 -> PAS_chr4_0610_GPI_G6_misf_G5  (endoplasmic reticulum)

3287. PAS chr4 0610 GPI G6 ERADM2 sec Ubc6p Ubc7p Doa10p complex (PAS_chr4_0610_ERADM2_sec_Ubc6p_Ubc7p_Doa10p_complex)
   PAS_chr4_0610_GPI_G6_misf_G4 -> PAS_chr4_0610_GPI_G6_misf_G5  (endoplasmic reticulum)

3288. PAS chr4 0610 GPI G6 cycle accumulation (PAS_chr4_0610_cycle_accumulation)
   PAS_chr4_0610_GPI_G6_misf -> PAS_chr4_0610_GPI_G6_misf2  (endoplasmic reticulum)

3289. PAS chr4 0610 GPI G6 cycle accumulation sec acc kar2p complex (PAS_chr4_0610_cycle_accumulation_sec_acc_Kar2p_complex)
   80 ATP + 80 H2O + PAS_chr4_0610_GPI_G6_misf2 -> 80 ADP + 80 Phosphate + 80 H+ + PAS_chr4_0610_GPI_G6_misfolding_acc  (endoplasmic reticulum)

3290. PAS_chr4_0610_GPI_G6_COPII_GPI_ERGL1C_sec_Sec12p_Sar1p_Sec23p_Sec24p_Emp24p_Erp1p_Erp2p_Erv25p_Bos1p_Bet1p_complex Pre budding complex forming for GPI-anchored proteins (PAS_chr4_0610_COPII_GPI_ERGL1C_sec_Sec12p_Sar1p_Sec23p_Sec24p_Emp24p_Erp1p_Erp2p_Erv25p_Bos1p_Bet1p_complex)
   H2O + GTP + PAS_chr4_0610_GPI_G6 -> Phosphate + H+ + GDP + PAS_chr4_0610_GPI_G6_GPI_G1_COP  (endoplasmic reticulum)

3291. PAS_chr4_0610_GPI_G6_COPII_GPI_ERGL1C_sec_Sec12p_Sar1p_Shl23p_Lst1p_Emp24p_Erp1p_Erp2p_Erv25p_Bos1p_Bet1p_complex Pre budding complex forming for GPI-anchored proteins (PAS_chr4_0610_COPII_GPI_ERGL1C_sec_Sec12p_Sar1p_Shl23p_Lst1p_Emp24p_Erp1p_Erp2p_Erv25p_Bos1p_Bet1p_complex)
   H2O + GTP + PAS_chr4_0610_GPI_G6 -> Phosphate + H+ + GDP + PAS_chr4_0610_GPI_G6_GPI_G1_COP  (endoplasmic reticulum)

3292. PAS_chr4_0153_GPI_G6_M9_Survaliancecplx formation of misfoled protein_Yos9p_Hrd3p_Hrd1p_Usa1p_Der1p (PAS_chr4_0153_ERADL_sec_Ubc6p_Ubc7p_Yos9p_Hrd1p_Hrd3p_Der1p_Usa1p_complex)
   PAS_chr4_0153_GPI_G6_M9_misf_G4 -> PAS_chr4_0153_GPI_G6_M9_misf_G5  (endoplasmic reticulum)

3293. PAS chr4 0153 GPI G6 M9 cycle accumulation (PAS_chr4_0153_cycle_accumulation)
   PAS_chr4_0153_GPI_G6_M9_misf -> PAS_chr4_0153_GPI_G6_M9_misf2  (endoplasmic reticulum)

3294. PAS chr4 0153 GPI G6 M9 cycle accumulation sec acc kar2p complex (PAS_chr4_0153_cycle_accumulation_sec_acc_Kar2p_complex)
   160 ATP + 160 H2O + PAS_chr4_0153_GPI_G6_M9_misf2 -> 160 ADP + 160 Phosphate + 160 H+ + PAS_chr4_0153_GPI_G6_M9_misfolding_acc  (endoplasmic reticulum)

3295. PAS_chr3_1236_GPI_G6_Survaliancecplx formation of misfoled protein_Yos9p_Hrd3p_Hrd1p_Usa1p_Der1p (PAS_chr3_1236_ERADL_sec_Ubc6p_Ubc7p_Yos9p_Hrd1p_Hrd3p_Der1p_Usa1p_complex)
   PAS_chr3_1236_GPI_G6_misf_G4 -> PAS_chr3_1236_GPI_G6_misf_G5  (endoplasmic reticulum)

3296. PAS chr3 1236 GPI G6 cycle accumulation (PAS_chr3_1236_cycle_accumulation)
   PAS_chr3_1236_GPI_G6_misf -> PAS_chr3_1236_GPI_G6_misf2  (endoplasmic reticulum)

3297. PAS chr3 1236 GPI G6 cycle accumulation sec acc kar2p complex (PAS_chr3_1236_cycle_accumulation_sec_acc_Kar2p_complex)
   50 ATP + 50 H2O + PAS_chr3_1236_GPI_G6_misf2 -> 50 ADP + 50 Phosphate + 50 H+ + PAS_chr3_1236_GPI_G6_misfolding_acc  (endoplasmic reticulum)

3298. PAS_chr3_1236_GPI_G6_COPII_GPI_ERGL1C_sec_Sec12p_Sar1p_Sec23p_Sec24p_Emp24p_Erp1p_Erp2p_Erv25p_Bos1p_Bet1p_complex Pre budding complex forming for GPI-anchored proteins (PAS_chr3_1236_COPII_GPI_ERGL1C_sec_Sec12p_Sar1p_Sec23p_Sec24p_Emp24p_Erp1p_Erp2p_Erv25p_Bos1p_Bet1p_complex)
   H2O + GTP + PAS_chr3_1236_GPI_G6 -> Phosphate + H+ + GDP + PAS_chr3_1236_GPI_G6_GPI_G1_COP  (endoplasmic reticulum)

3299. PAS_chr3_1236_GPI_G6_COPII_GPI_ERGL1C_sec_Sec12p_Sar1p_Shl23p_Lst1p_Emp24p_Erp1p_Erp2p_Erv25p_Bos1p_Bet1p_complex Pre budding complex forming for GPI-anchored proteins (PAS_chr3_1236_COPII_GPI_ERGL1C_sec_Sec12p_Sar1p_Shl23p_Lst1p_Emp24p_Erp1p_Erp2p_Erv25p_Bos1p_Bet1p_complex)
   H2O + GTP + PAS_chr3_1236_GPI_G6 -> Phosphate + H+ + GDP + PAS_chr3_1236_GPI_G6_GPI_G1_COP  (endoplasmic reticulum)

3300. PAS chr3 0467 GPI G6 M9 sec Ubc6p Ubc7p Hrd1p Hrd3p Der1p complex (PAS_chr3_0467_ERADM_sec_Ubc6p_Ubc7p_Hrd1p_Hrd3p_Der1p_complex)
   PAS_chr3_0467_GPI_G6_M9_misf_G4 -> PAS_chr3_0467_GPI_G6_M9_misf_G5  (endoplasmic reticulum)

3301. PAS chr3 0467 GPI G6 M9 ERADM2 sec Ubc6p Ubc7p Doa10p complex (PAS_chr3_0467_ERADM2_sec_Ubc6p_Ubc7p_Doa10p_complex)
   PAS_chr3_0467_GPI_G6_M9_misf_G4 -> PAS_chr3_0467_GPI_G6_M9_misf_G5  (endoplasmic reticulum)

3302. PAS chr3 0467 GPI G6 M9 cycle accumulation (PAS_chr3_0467_cycle_accumulation)
   PAS_chr3_0467_GPI_G6_M9_misf -> PAS_chr3_0467_GPI_G6_M9_misf2  (endoplasmic reticulum)

3303. PAS chr3 0467 GPI G6 M9 cycle accumulation sec acc kar2p complex (PAS_chr3_0467_cycle_accumulation_sec_acc_Kar2p_complex)
   130 ATP + 130 H2O + PAS_chr3_0467_GPI_G6_M9_misf2 -> 130 ADP + 130 Phosphate + 130 H+ + PAS_chr3_0467_GPI_G6_M9_misfolding_acc  (endoplasmic reticulum)

3304. PAS chr3 0369 GPI G6 sec Ubc6p Ubc7p Hrd1p Hrd3p Der1p complex (PAS_chr3_0369_ERADM_sec_Ubc6p_Ubc7p_Hrd1p_Hrd3p_Der1p_complex)
   PAS_chr3_0369_GPI_G6_misf_G4 -> PAS_chr3_0369_GPI_G6_misf_G5  (endoplasmic reticulum)

3305. PAS chr3 0369 GPI G6 ERADM2 sec Ubc6p Ubc7p Doa10p complex (PAS_chr3_0369_ERADM2_sec_Ubc6p_Ubc7p_Doa10p_complex)
   PAS_chr3_0369_GPI_G6_misf_G4 -> PAS_chr3_0369_GPI_G6_misf_G5  (endoplasmic reticulum)

3306. PAS chr3 0369 GPI G6 cycle accumulation (PAS_chr3_0369_cycle_accumulation)
   PAS_chr3_0369_GPI_G6_misf -> PAS_chr3_0369_GPI_G6_misf2  (endoplasmic reticulum)

3307. PAS chr3 0369 GPI G6 cycle accumulation sec acc kar2p complex (PAS_chr3_0369_cycle_accumulation_sec_acc_Kar2p_complex)
   130 ATP + 130 H2O + PAS_chr3_0369_GPI_G6_misf2 -> 130 ADP + 130 Phosphate + 130 H+ + PAS_chr3_0369_GPI_G6_misfolding_acc  (endoplasmic reticulum)

3308. PAS_chr3_0369_GPI_G6_COPII_GPI_ERGL1C_sec_Sec12p_Sar1p_Sec23p_Sec24p_Emp24p_Erp1p_Erp2p_Erv25p_Bos1p_Bet1p_complex Pre budding complex forming for GPI-anchored proteins (PAS_chr3_0369_COPII_GPI_ERGL1C_sec_Sec12p_Sar1p_Sec23p_Sec24p_Emp24p_Erp1p_Erp2p_Erv25p_Bos1p_Bet1p_complex)
   H2O + GTP + PAS_chr3_0369_GPI_G6 -> Phosphate + H+ + GDP + PAS_chr3_0369_GPI_G6_GPI_G1_COP  (endoplasmic reticulum)

3309. PAS_chr3_0369_GPI_G6_COPII_GPI_ERGL1C_sec_Sec12p_Sar1p_Shl23p_Lst1p_Emp24p_Erp1p_Erp2p_Erv25p_Bos1p_Bet1p_complex Pre budding complex forming for GPI-anchored proteins (PAS_chr3_0369_COPII_GPI_ERGL1C_sec_Sec12p_Sar1p_Shl23p_Lst1p_Emp24p_Erp1p_Erp2p_Erv25p_Bos1p_Bet1p_complex)
   H2O + GTP + PAS_chr3_0369_GPI_G6 -> Phosphate + H+ + GDP + PAS_chr3_0369_GPI_G6_GPI_G1_COP  (endoplasmic reticulum)

3310. PAS_chr3_0306_GPI_G6_Survaliancecplx formation of misfoled protein_Yos9p_Hrd3p_Hrd1p_Usa1p_Der1p (PAS_chr3_0306_ERADL_sec_Ubc6p_Ubc7p_Yos9p_Hrd1p_Hrd3p_Der1p_Usa1p_complex)
   PAS_chr3_0306_GPI_G6_misf_G4 -> PAS_chr3_0306_GPI_G6_misf_G5  (endoplasmic reticulum)

3311. PAS chr3 0306 GPI G6 cycle accumulation (PAS_chr3_0306_cycle_accumulation)
   PAS_chr3_0306_GPI_G6_misf -> PAS_chr3_0306_GPI_G6_misf2  (endoplasmic reticulum)

3312. PAS chr3 0306 GPI G6 cycle accumulation sec acc kar2p complex (PAS_chr3_0306_cycle_accumulation_sec_acc_Kar2p_complex)
   150 ATP + 150 H2O + PAS_chr3_0306_GPI_G6_misf2 -> 150 ADP + 150 Phosphate + 150 H+ + PAS_chr3_0306_GPI_G6_misfolding_acc  (endoplasmic reticulum)

3313. PAS_chr3_0306_GPI_G6_COPII_GPI_ERGL1C_sec_Sec12p_Sar1p_Sec23p_Sec24p_Emp24p_Erp1p_Erp2p_Erv25p_Bos1p_Bet1p_complex Pre budding complex forming for GPI-anchored proteins (PAS_chr3_0306_COPII_GPI_ERGL1C_sec_Sec12p_Sar1p_Sec23p_Sec24p_Emp24p_Erp1p_Erp2p_Erv25p_Bos1p_Bet1p_complex)
   H2O + GTP + PAS_chr3_0306_GPI_G6 -> Phosphate + H+ + GDP + PAS_chr3_0306_GPI_G6_GPI_G1_COP  (endoplasmic reticulum)

3314. PAS_chr3_0306_GPI_G6_COPII_GPI_ERGL1C_sec_Sec12p_Sar1p_Shl23p_Lst1p_Emp24p_Erp1p_Erp2p_Erv25p_Bos1p_Bet1p_complex Pre budding complex forming for GPI-anchored proteins (PAS_chr3_0306_COPII_GPI_ERGL1C_sec_Sec12p_Sar1p_Shl23p_Lst1p_Emp24p_Erp1p_Erp2p_Erv25p_Bos1p_Bet1p_complex)
   H2O + GTP + PAS_chr3_0306_GPI_G6 -> Phosphate + H+ + GDP + PAS_chr3_0306_GPI_G6_GPI_G1_COP  (endoplasmic reticulum)

3315. PAS_chr3_0291_GPI_G6_Survaliancecplx formation of misfoled protein_Yos9p_Hrd3p_Hrd1p_Usa1p_Der1p (PAS_chr3_0291_ERADL_sec_Ubc6p_Ubc7p_Yos9p_Hrd1p_Hrd3p_Der1p_Usa1p_complex)
   PAS_chr3_0291_GPI_G6_misf_G4 -> PAS_chr3_0291_GPI_G6_misf_G5  (endoplasmic reticulum)

3316. PAS chr3 0291 GPI G6 cycle accumulation (PAS_chr3_0291_cycle_accumulation)
   PAS_chr3_0291_GPI_G6_misf -> PAS_chr3_0291_GPI_G6_misf2  (endoplasmic reticulum)

3317. PAS chr3 0291 GPI G6 cycle accumulation sec acc kar2p complex (PAS_chr3_0291_cycle_accumulation_sec_acc_Kar2p_complex)
   90 ATP + 90 H2O + PAS_chr3_0291_GPI_G6_misf2 -> 90 ADP + 90 Phosphate + 90 H+ + PAS_chr3_0291_GPI_G6_misfolding_acc  (endoplasmic reticulum)

3318. PAS_chr3_0291_GPI_G6_COPII_GPI_ERGL1C_sec_Sec12p_Sar1p_Sec23p_Sec24p_Emp24p_Erp1p_Erp2p_Erv25p_Bos1p_Bet1p_complex Pre budding complex forming for GPI-anchored proteins (PAS_chr3_0291_COPII_GPI_ERGL1C_sec_Sec12p_Sar1p_Sec23p_Sec24p_Emp24p_Erp1p_Erp2p_Erv25p_Bos1p_Bet1p_complex)
   H2O + GTP + PAS_chr3_0291_GPI_G6 -> Phosphate + H+ + GDP + PAS_chr3_0291_GPI_G6_GPI_G1_COP  (endoplasmic reticulum)

3319. PAS_chr3_0291_GPI_G6_COPII_GPI_ERGL1C_sec_Sec12p_Sar1p_Shl23p_Lst1p_Emp24p_Erp1p_Erp2p_Erv25p_Bos1p_Bet1p_complex Pre budding complex forming for GPI-anchored proteins (PAS_chr3_0291_COPII_GPI_ERGL1C_sec_Sec12p_Sar1p_Shl23p_Lst1p_Emp24p_Erp1p_Erp2p_Erv25p_Bos1p_Bet1p_complex)
   H2O + GTP + PAS_chr3_0291_GPI_G6 -> Phosphate + H+ + GDP + PAS_chr3_0291_GPI_G6_GPI_G1_COP  (endoplasmic reticulum)

3320. PAS chr2-2 0346 GPI G6 sec Ubc6p Ubc7p Hrd1p Hrd3p Der1p complex (PAS_chr2-2_0346_ERADM_sec_Ubc6p_Ubc7p_Hrd1p_Hrd3p_Der1p_complex)
   PAS_chr2-2_0346_GPI_G6_misf_G4 -> PAS_chr2-2_0346_GPI_G6_misf_G5  (endoplasmic reticulum)

3321. PAS chr2-2 0346 GPI G6 ERADM2 sec Ubc6p Ubc7p Doa10p complex (PAS_chr2-2_0346_ERADM2_sec_Ubc6p_Ubc7p_Doa10p_complex)
   PAS_chr2-2_0346_GPI_G6_misf_G4 -> PAS_chr2-2_0346_GPI_G6_misf_G5  (endoplasmic reticulum)

3322. PAS chr2-2 0346 GPI G6 cycle accumulation (PAS_chr2-2_0346_cycle_accumulation)
   PAS_chr2-2_0346_GPI_G6_misf -> PAS_chr2-2_0346_GPI_G6_misf2  (endoplasmic reticulum)

3323. PAS chr2-2 0346 GPI G6 cycle accumulation sec acc kar2p complex (PAS_chr2-2_0346_cycle_accumulation_sec_acc_Kar2p_complex)
   30 ATP + 30 H2O + PAS_chr2-2_0346_GPI_G6_misf2 -> 30 ADP + 30 Phosphate + 30 H+ + PAS_chr2-2_0346_GPI_G6_misfolding_acc  (endoplasmic reticulum)

3324. PAS_chr2-2_0346_GPI_G6_COPII_GPI_ERGL1C_sec_Sec12p_Sar1p_Sec23p_Sec24p_Emp24p_Erp1p_Erp2p_Erv25p_Bos1p_Bet1p_complex Pre budding complex forming for GPI-anchored proteins (PAS_chr2-2_0346_COPII_GPI_ERGL1C_sec_Sec12p_Sar1p_Sec23p_Sec24p_Emp24p_Erp1p_Erp2p_Erv25p_Bos1p_Bet1p_complex)
   H2O + GTP + PAS_chr2-2_0346_GPI_G6 -> Phosphate + H+ + GDP + PAS_chr2-2_0346_GPI_G6_GPI_G1_COP  (endoplasmic reticulum)

3325. PAS_chr2-2_0346_GPI_G6_COPII_GPI_ERGL1C_sec_Sec12p_Sar1p_Shl23p_Lst1p_Emp24p_Erp1p_Erp2p_Erv25p_Bos1p_Bet1p_complex Pre budding complex forming for GPI-anchored proteins (PAS_chr2-2_0346_COPII_GPI_ERGL1C_sec_Sec12p_Sar1p_Shl23p_Lst1p_Emp24p_Erp1p_Erp2p_Erv25p_Bos1p_Bet1p_complex)
   H2O + GTP + PAS_chr2-2_0346_GPI_G6 -> Phosphate + H+ + GDP + PAS_chr2-2_0346_GPI_G6_GPI_G1_COP  (endoplasmic reticulum)

3326. PAS_chr2-2_0160_GPI_G6_M9_Survaliancecplx formation of misfoled protein_Yos9p_Hrd3p_Hrd1p_Usa1p_Der1p (PAS_chr2-2_0160_ERADL_sec_Ubc6p_Ubc7p_Yos9p_Hrd1p_Hrd3p_Der1p_Usa1p_complex)
   PAS_chr2-2_0160_GPI_G6_M9_misf_G4 -> PAS_chr2-2_0160_GPI_G6_M9_misf_G5  (endoplasmic reticulum)

3327. PAS chr2-2 0160 GPI G6 M9 cycle accumulation (PAS_chr2-2_0160_cycle_accumulation)
   PAS_chr2-2_0160_GPI_G6_M9_misf -> PAS_chr2-2_0160_GPI_G6_M9_misf2  (endoplasmic reticulum)

3328. PAS chr2-2 0160 GPI G6 M9 cycle accumulation sec acc kar2p complex (PAS_chr2-2_0160_cycle_accumulation_sec_acc_Kar2p_complex)
   120 ATP + 120 H2O + PAS_chr2-2_0160_GPI_G6_M9_misf2 -> 120 ADP + 120 Phosphate + 120 H+ + PAS_chr2-2_0160_GPI_G6_M9_misfolding_acc  (endoplasmic reticulum)

3329. PAS_chr2-1_0257_GPI_G6_OG_M1_M9_Survaliancecplx formation of misfoled protein_Yos9p_Hrd3p_Hrd1p_Usa1p_Der1p (PAS_chr2-1_0257_ERADL_sec_Ubc6p_Ubc7p_Yos9p_Hrd1p_Hrd3p_Der1p_Usa1p_complex)
   PAS_chr2-1_0257_GPI_G6_OG_M1_M9_misf_G4 -> PAS_chr2-1_0257_GPI_G6_OG_M1_M9_misf_G5  (endoplasmic reticulum)

3330. PAS chr2-1 0257 GPI G6 OG M1 M9 cycle accumulation (PAS_chr2-1_0257_cycle_accumulation)
   PAS_chr2-1_0257_GPI_G6_OG_M1_M9_misf -> PAS_chr2-1_0257_GPI_G6_OG_M1_M9_misf2  (endoplasmic reticulum)

3331. PAS chr2-1 0257 GPI G6 OG M1 M9 cycle accumulation sec acc kar2p complex (PAS_chr2-1_0257_cycle_accumulation_sec_acc_Kar2p_complex)
   110 ATP + 110 H2O + PAS_chr2-1_0257_GPI_G6_OG_M1_M9_misf2 -> 110 ADP + 110 Phosphate + 110 H+ + PAS_chr2-1_0257_GPI_G6_OG_M1_M9_misfolding_acc  (endoplasmic reticulum)

3332. PAS_chr1-4_0064_GPI_G6_M9_Survaliancecplx formation of misfoled protein_Yos9p_Hrd3p_Hrd1p_Usa1p_Der1p (PAS_chr1-4_0064_ERADL_sec_Ubc6p_Ubc7p_Yos9p_Hrd1p_Hrd3p_Der1p_Usa1p_complex)
   PAS_chr1-4_0064_GPI_G6_M9_misf_G4 -> PAS_chr1-4_0064_GPI_G6_M9_misf_G5  (endoplasmic reticulum)

3333. PAS chr1-4 0064 GPI G6 M9 cycle accumulation (PAS_chr1-4_0064_cycle_accumulation)
   PAS_chr1-4_0064_GPI_G6_M9_misf -> PAS_chr1-4_0064_GPI_G6_M9_misf2  (endoplasmic reticulum)

3334. PAS chr1-4 0064 GPI G6 M9 cycle accumulation sec acc kar2p complex (PAS_chr1-4_0064_cycle_accumulation_sec_acc_Kar2p_complex)
   130 ATP + 130 H2O + PAS_chr1-4_0064_GPI_G6_M9_misf2 -> 130 ADP + 130 Phosphate + 130 H+ + PAS_chr1-4_0064_GPI_G6_M9_misfolding_acc  (endoplasmic reticulum)

3335. PAS chr1-1 0459 GPI G6 sec Ubc6p Ubc7p Hrd1p Hrd3p Der1p complex (PAS_chr1-1_0459_ERADM_sec_Ubc6p_Ubc7p_Hrd1p_Hrd3p_Der1p_complex)
   PAS_chr1-1_0459_GPI_G6_misf_G4 -> PAS_chr1-1_0459_GPI_G6_misf_G5  (endoplasmic reticulum)

3336. PAS chr1-1 0459 GPI G6 ERADM2 sec Ubc6p Ubc7p Doa10p complex (PAS_chr1-1_0459_ERADM2_sec_Ubc6p_Ubc7p_Doa10p_complex)
   PAS_chr1-1_0459_GPI_G6_misf_G4 -> PAS_chr1-1_0459_GPI_G6_misf_G5  (endoplasmic reticulum)

3337. PAS chr1-1 0459 GPI G6 cycle accumulation (PAS_chr1-1_0459_cycle_accumulation)
   PAS_chr1-1_0459_GPI_G6_misf -> PAS_chr1-1_0459_GPI_G6_misf2  (endoplasmic reticulum)

3338. PAS chr1-1 0459 GPI G6 cycle accumulation sec acc kar2p complex (PAS_chr1-1_0459_cycle_accumulation_sec_acc_Kar2p_complex)
   70 ATP + 70 H2O + PAS_chr1-1_0459_GPI_G6_misf2 -> 70 ADP + 70 Phosphate + 70 H+ + PAS_chr1-1_0459_GPI_G6_misfolding_acc  (endoplasmic reticulum)

3339. PAS_chr1-1_0459_GPI_G6_COPII_GPI_ERGL1C_sec_Sec12p_Sar1p_Sec23p_Sec24p_Emp24p_Erp1p_Erp2p_Erv25p_Bos1p_Bet1p_complex Pre budding complex forming for GPI-anchored proteins (PAS_chr1-1_0459_COPII_GPI_ERGL1C_sec_Sec12p_Sar1p_Sec23p_Sec24p_Emp24p_Erp1p_Erp2p_Erv25p_Bos1p_Bet1p_complex)
   H2O + GTP + PAS_chr1-1_0459_GPI_G6 -> Phosphate + H+ + GDP + PAS_chr1-1_0459_GPI_G6_GPI_G1_COP  (endoplasmic reticulum)

3340. PAS_chr1-1_0459_GPI_G6_COPII_GPI_ERGL1C_sec_Sec12p_Sar1p_Shl23p_Lst1p_Emp24p_Erp1p_Erp2p_Erv25p_Bos1p_Bet1p_complex Pre budding complex forming for GPI-anchored proteins (PAS_chr1-1_0459_COPII_GPI_ERGL1C_sec_Sec12p_Sar1p_Shl23p_Lst1p_Emp24p_Erp1p_Erp2p_Erv25p_Bos1p_Bet1p_complex)
   H2O + GTP + PAS_chr1-1_0459_GPI_G6 -> Phosphate + H+ + GDP + PAS_chr1-1_0459_GPI_G6_GPI_G1_COP  (endoplasmic reticulum)

3341. PAS_chr1-3_0226_GPI_G6_M9_Survaliancecplx formation of misfoled protein_Yos9p_Hrd3p_Hrd1p_Usa1p_Der1p (PAS_chr1-3_0226_ERADL_sec_Ubc6p_Ubc7p_Yos9p_Hrd1p_Hrd3p_Der1p_Usa1p_complex)
   PAS_chr1-3_0226_GPI_G6_M9_misf_G4 -> PAS_chr1-3_0226_GPI_G6_M9_misf_G5  (endoplasmic reticulum)

3342. PAS chr1-3 0226 GPI G6 M9 cycle accumulation (PAS_chr1-3_0226_cycle_accumulation)
   PAS_chr1-3_0226_GPI_G6_M9_misf -> PAS_chr1-3_0226_GPI_G6_M9_misf2  (endoplasmic reticulum)

3343. PAS chr1-3 0226 GPI G6 M9 cycle accumulation sec acc kar2p complex (PAS_chr1-3_0226_cycle_accumulation_sec_acc_Kar2p_complex)
   130 ATP + 130 H2O + PAS_chr1-3_0226_GPI_G6_M9_misf2 -> 130 ADP + 130 Phosphate + 130 H+ + PAS_chr1-3_0226_GPI_G6_M9_misfolding_acc  (endoplasmic reticulum)

3344. PAS_chr1-4_0064_GPI_the luminal part of the protein is attached to a GPI anchor via a phosphoethanolaminethe luminal part of the protein is attached to a GPI anchor via a phosphoethanolamine_GPIR_complex (PAS_chr1-4_0064_GPIRI_sec_GPIR_complex)
   6-O-2-O-((2-aminoethyl)phosphoryl)-alpha-D-mannosyl-(1-2)-{alpha-D-mannosyl-2-O-((2-aminoethyl)phosphoryl)-(1-2)-alpha-D-mannosyl-(1-6)-2-O-((2-aminoethyl)phosphoryl)-alpha-D-mannosyl-(1-4)-alpha-D-glucosaminyl}-O-acyl-1-phosphatidyl-1D-myo-inositol + PAS_chr1-4_0064 -> H2O + PAS_chr1-4_0064_GPI_G1  (endoplasmic reticulum)

3345. PAS_chr1-4_0064_GPI_removes the acyl chain from the inositol_Bst1p (PAS_chr1-4_0064_GPIRII_sec_Bst1p_complex)
   PAS_chr1-4_0064_GPI_G1 -> hdca + PAS_chr1-4_0064_GPI_G2  (endoplasmic reticulum)

3346. PAS_chr1-4_0064_GPI_removal of the unsaturated acyl chain at the sn-2 position of diacylglycerol to form lyso-GPI_Per1p (PAS_chr1-4_0064_GPIRIII_sec_Per1p_complex)
   H2O + PAS_chr1-4_0064_GPI_G2 -> ocdcea + PAS_chr1-4_0064_GPI_G3  (endoplasmic reticulum)

3347. PAS_chr1-4_0064_GPI_C26 saturated acyl chain is transferred to the sn-2 position_Gup1p (PAS_chr1-4_0064_GPIRIV_sec_Gup1p_complex)
   Hexacosanoyl-CoA + PAS_chr1-4_0064_GPI_G3 -> H+ + CoA + PAS_chr1-4_0064_GPI_G4  (endoplasmic reticulum)

3348. PAS_chr1-4_0064_GPI_the lipid moiety is further changed to ceramide consisting of PHS with a hydroxy-C26 fatty acid_Cwh43p_Las21p_Mcd4p_complex (PAS_chr1-4_0064_GPIRV_sec_Cwh43p_Las21p_Mcd4p_complex)
   Ceramide 3 Phytosphingosinen C260OH C44H89NO5 + PAS_chr1-4_0064_GPI_G4 -> 1,2-Diacylglycerol, yeast-specific + PAS_chr1-4_0064_GPI_G5  (endoplasmic reticulum)

3349. PAS_chr1-4_0064_GPI_removes a PEtN on the second mannose_Ted1p (PAS_chr1-4_0064_GPIRVI_sec_Ted1p_complex)
   H2O + PAS_chr1-4_0064_GPI_G5 -> ethamp + PAS_chr1-4_0064_GPI_G6  (endoplasmic reticulum)

3350. PAS_chr2-1_0257_GPI_the luminal part of the protein is attached to a GPI anchor via a phosphoethanolaminethe luminal part of the protein is attached to a GPI anchor via a phosphoethanolamine_GPIR_complex (PAS_chr2-1_0257_GPIRI_sec_GPIR_complex)
   6-O-2-O-((2-aminoethyl)phosphoryl)-alpha-D-mannosyl-(1-2)-{alpha-D-mannosyl-2-O-((2-aminoethyl)phosphoryl)-(1-2)-alpha-D-mannosyl-(1-6)-2-O-((2-aminoethyl)phosphoryl)-alpha-D-mannosyl-(1-4)-alpha-D-glucosaminyl}-O-acyl-1-phosphatidyl-1D-myo-inositol + PAS_chr2-1_0257 -> H2O + PAS_chr2-1_0257_GPI_G1  (endoplasmic reticulum)

3351. PAS_chr2-1_0257_GPI_removes the acyl chain from the inositol_Bst1p (PAS_chr2-1_0257_GPIRII_sec_Bst1p_complex)
   PAS_chr2-1_0257_GPI_G1 -> hdca + PAS_chr2-1_0257_GPI_G2  (endoplasmic reticulum)

3352. PAS_chr2-1_0257_GPI_removal of the unsaturated acyl chain at the sn-2 position of diacylglycerol to form lyso-GPI_Per1p (PAS_chr2-1_0257_GPIRIII_sec_Per1p_complex)
   H2O + PAS_chr2-1_0257_GPI_G2 -> ocdcea + PAS_chr2-1_0257_GPI_G3  (endoplasmic reticulum)

3353. PAS_chr2-1_0257_GPI_C26 saturated acyl chain is transferred to the sn-2 position_Gup1p (PAS_chr2-1_0257_GPIRIV_sec_Gup1p_complex)
   Hexacosanoyl-CoA + PAS_chr2-1_0257_GPI_G3 -> H+ + CoA + PAS_chr2-1_0257_GPI_G4  (endoplasmic reticulum)

3354. PAS_chr2-1_0257_GPI_the lipid moiety is further changed to ceramide consisting of PHS with a hydroxy-C26 fatty acid_Cwh43p_Las21p_Mcd4p_complex (PAS_chr2-1_0257_GPIRV_sec_Cwh43p_Las21p_Mcd4p_complex)
   Ceramide 3 Phytosphingosinen C260OH C44H89NO5 + PAS_chr2-1_0257_GPI_G4 -> 1,2-Diacylglycerol, yeast-specific + PAS_chr2-1_0257_GPI_G5  (endoplasmic reticulum)

3355. PAS_chr2-1_0257_GPI_removes a PEtN on the second mannose_Ted1p (PAS_chr2-1_0257_GPIRVI_sec_Ted1p_complex)
   H2O + PAS_chr2-1_0257_GPI_G5 -> ethamp + PAS_chr2-1_0257_GPI_G6  (endoplasmic reticulum)

3356. PAS_chr2-2_0160_GPI_the luminal part of the protein is attached to a GPI anchor via a phosphoethanolaminethe luminal part of the protein is attached to a GPI anchor via a phosphoethanolamine_GPIR_complex (PAS_chr2-2_0160_GPIRI_sec_GPIR_complex)
   6-O-2-O-((2-aminoethyl)phosphoryl)-alpha-D-mannosyl-(1-2)-{alpha-D-mannosyl-2-O-((2-aminoethyl)phosphoryl)-(1-2)-alpha-D-mannosyl-(1-6)-2-O-((2-aminoethyl)phosphoryl)-alpha-D-mannosyl-(1-4)-alpha-D-glucosaminyl}-O-acyl-1-phosphatidyl-1D-myo-inositol + PAS_chr2-2_0160 -> H2O + PAS_chr2-2_0160_GPI_G1  (endoplasmic reticulum)

3357. PAS_chr2-2_0160_GPI_removes the acyl chain from the inositol_Bst1p (PAS_chr2-2_0160_GPIRII_sec_Bst1p_complex)
   PAS_chr2-2_0160_GPI_G1 -> hdca + PAS_chr2-2_0160_GPI_G2  (endoplasmic reticulum)

3358. PAS_chr2-2_0160_GPI_removal of the unsaturated acyl chain at the sn-2 position of diacylglycerol to form lyso-GPI_Per1p (PAS_chr2-2_0160_GPIRIII_sec_Per1p_complex)
   H2O + PAS_chr2-2_0160_GPI_G2 -> ocdcea + PAS_chr2-2_0160_GPI_G3  (endoplasmic reticulum)

3359. PAS_chr2-2_0160_GPI_C26 saturated acyl chain is transferred to the sn-2 position_Gup1p (PAS_chr2-2_0160_GPIRIV_sec_Gup1p_complex)
   Hexacosanoyl-CoA + PAS_chr2-2_0160_GPI_G3 -> H+ + CoA + PAS_chr2-2_0160_GPI_G4  (endoplasmic reticulum)

3360. PAS_chr2-2_0160_GPI_the lipid moiety is further changed to ceramide consisting of PHS with a hydroxy-C26 fatty acid_Cwh43p_Las21p_Mcd4p_complex (PAS_chr2-2_0160_GPIRV_sec_Cwh43p_Las21p_Mcd4p_complex)
   Ceramide 3 Phytosphingosinen C260OH C44H89NO5 + PAS_chr2-2_0160_GPI_G4 -> 1,2-Diacylglycerol, yeast-specific + PAS_chr2-2_0160_GPI_G5  (endoplasmic reticulum)

3361. PAS_chr2-2_0160_GPI_removes a PEtN on the second mannose_Ted1p (PAS_chr2-2_0160_GPIRVI_sec_Ted1p_complex)
   H2O + PAS_chr2-2_0160_GPI_G5 -> ethamp + PAS_chr2-2_0160_GPI_G6  (endoplasmic reticulum)

3362. PAS_chr2-2_0346_GPI_the luminal part of the protein is attached to a GPI anchor via a phosphoethanolaminethe luminal part of the protein is attached to a GPI anchor via a phosphoethanolamine_GPIR_complex (PAS_chr2-2_0346_GPIRI_sec_GPIR_complex)
   6-O-2-O-((2-aminoethyl)phosphoryl)-alpha-D-mannosyl-(1-2)-{alpha-D-mannosyl-2-O-((2-aminoethyl)phosphoryl)-(1-2)-alpha-D-mannosyl-(1-6)-2-O-((2-aminoethyl)phosphoryl)-alpha-D-mannosyl-(1-4)-alpha-D-glucosaminyl}-O-acyl-1-phosphatidyl-1D-myo-inositol + PAS_chr2-2_0346 -> H2O + PAS_chr2-2_0346_GPI_G1  (endoplasmic reticulum)

3363. PAS_chr2-2_0346_GPI_removes the acyl chain from the inositol_Bst1p (PAS_chr2-2_0346_GPIRII_sec_Bst1p_complex)
   PAS_chr2-2_0346_GPI_G1 -> hdca + PAS_chr2-2_0346_GPI_G2  (endoplasmic reticulum)

3364. PAS_chr2-2_0346_GPI_removal of the unsaturated acyl chain at the sn-2 position of diacylglycerol to form lyso-GPI_Per1p (PAS_chr2-2_0346_GPIRIII_sec_Per1p_complex)
   H2O + PAS_chr2-2_0346_GPI_G2 -> ocdcea + PAS_chr2-2_0346_GPI_G3  (endoplasmic reticulum)

3365. PAS_chr2-2_0346_GPI_C26 saturated acyl chain is transferred to the sn-2 position_Gup1p (PAS_chr2-2_0346_GPIRIV_sec_Gup1p_complex)
   Hexacosanoyl-CoA + PAS_chr2-2_0346_GPI_G3 -> H+ + CoA + PAS_chr2-2_0346_GPI_G4  (endoplasmic reticulum)

3366. PAS_chr2-2_0346_GPI_the lipid moiety is further changed to ceramide consisting of PHS with a hydroxy-C26 fatty acid_Cwh43p_Las21p_Mcd4p_complex (PAS_chr2-2_0346_GPIRV_sec_Cwh43p_Las21p_Mcd4p_complex)
   Ceramide 3 Phytosphingosinen C260OH C44H89NO5 + PAS_chr2-2_0346_GPI_G4 -> 1,2-Diacylglycerol, yeast-specific + PAS_chr2-2_0346_GPI_G5  (endoplasmic reticulum)

3367. PAS_chr2-2_0346_GPI_removes a PEtN on the second mannose_Ted1p (PAS_chr2-2_0346_GPIRVI_sec_Ted1p_complex)
   H2O + PAS_chr2-2_0346_GPI_G5 -> ethamp + PAS_chr2-2_0346_GPI_G6  (endoplasmic reticulum)

3368. PAS_chr3_0291_GPI_the luminal part of the protein is attached to a GPI anchor via a phosphoethanolaminethe luminal part of the protein is attached to a GPI anchor via a phosphoethanolamine_GPIR_complex (PAS_chr3_0291_GPIRI_sec_GPIR_complex)
   6-O-2-O-((2-aminoethyl)phosphoryl)-alpha-D-mannosyl-(1-2)-{alpha-D-mannosyl-2-O-((2-aminoethyl)phosphoryl)-(1-2)-alpha-D-mannosyl-(1-6)-2-O-((2-aminoethyl)phosphoryl)-alpha-D-mannosyl-(1-4)-alpha-D-glucosaminyl}-O-acyl-1-phosphatidyl-1D-myo-inositol + PAS_chr3_0291 -> H2O + PAS_chr3_0291_GPI_G1  (endoplasmic reticulum)

3369. PAS_chr3_0291_GPI_removes the acyl chain from the inositol_Bst1p (PAS_chr3_0291_GPIRII_sec_Bst1p_complex)
   PAS_chr3_0291_GPI_G1 -> hdca + PAS_chr3_0291_GPI_G2  (endoplasmic reticulum)

3370. PAS_chr3_0291_GPI_removal of the unsaturated acyl chain at the sn-2 position of diacylglycerol to form lyso-GPI_Per1p (PAS_chr3_0291_GPIRIII_sec_Per1p_complex)
   H2O + PAS_chr3_0291_GPI_G2 -> ocdcea + PAS_chr3_0291_GPI_G3  (endoplasmic reticulum)

3371. PAS_chr3_0291_GPI_C26 saturated acyl chain is transferred to the sn-2 position_Gup1p (PAS_chr3_0291_GPIRIV_sec_Gup1p_complex)
   Hexacosanoyl-CoA + PAS_chr3_0291_GPI_G3 -> H+ + CoA + PAS_chr3_0291_GPI_G4  (endoplasmic reticulum)

3372. PAS_chr3_0291_GPI_the lipid moiety is further changed to ceramide consisting of PHS with a hydroxy-C26 fatty acid_Cwh43p_Las21p_Mcd4p_complex (PAS_chr3_0291_GPIRV_sec_Cwh43p_Las21p_Mcd4p_complex)
   Ceramide 3 Phytosphingosinen C260OH C44H89NO5 + PAS_chr3_0291_GPI_G4 -> 1,2-Diacylglycerol, yeast-specific + PAS_chr3_0291_GPI_G5  (endoplasmic reticulum)

3373. PAS_chr3_0291_GPI_removes a PEtN on the second mannose_Ted1p (PAS_chr3_0291_GPIRVI_sec_Ted1p_complex)
   H2O + PAS_chr3_0291_GPI_G5 -> ethamp + PAS_chr3_0291_GPI_G6  (endoplasmic reticulum)

3374. PAS_chr3_0306_GPI_the luminal part of the protein is attached to a GPI anchor via a phosphoethanolaminethe luminal part of the protein is attached to a GPI anchor via a phosphoethanolamine_GPIR_complex (PAS_chr3_0306_GPIRI_sec_GPIR_complex)
   6-O-2-O-((2-aminoethyl)phosphoryl)-alpha-D-mannosyl-(1-2)-{alpha-D-mannosyl-2-O-((2-aminoethyl)phosphoryl)-(1-2)-alpha-D-mannosyl-(1-6)-2-O-((2-aminoethyl)phosphoryl)-alpha-D-mannosyl-(1-4)-alpha-D-glucosaminyl}-O-acyl-1-phosphatidyl-1D-myo-inositol + PAS_chr3_0306 -> H2O + PAS_chr3_0306_GPI_G1  (endoplasmic reticulum)

3375. PAS_chr3_0306_GPI_removes the acyl chain from the inositol_Bst1p (PAS_chr3_0306_GPIRII_sec_Bst1p_complex)
   PAS_chr3_0306_GPI_G1 -> hdca + PAS_chr3_0306_GPI_G2  (endoplasmic reticulum)

3376. PAS_chr3_0306_GPI_removal of the unsaturated acyl chain at the sn-2 position of diacylglycerol to form lyso-GPI_Per1p (PAS_chr3_0306_GPIRIII_sec_Per1p_complex)
   H2O + PAS_chr3_0306_GPI_G2 -> ocdcea + PAS_chr3_0306_GPI_G3  (endoplasmic reticulum)

3377. PAS_chr3_0306_GPI_C26 saturated acyl chain is transferred to the sn-2 position_Gup1p (PAS_chr3_0306_GPIRIV_sec_Gup1p_complex)
   Hexacosanoyl-CoA + PAS_chr3_0306_GPI_G3 -> H+ + CoA + PAS_chr3_0306_GPI_G4  (endoplasmic reticulum)

3378. PAS_chr3_0306_GPI_the lipid moiety is further changed to ceramide consisting of PHS with a hydroxy-C26 fatty acid_Cwh43p_Las21p_Mcd4p_complex (PAS_chr3_0306_GPIRV_sec_Cwh43p_Las21p_Mcd4p_complex)
   Ceramide 3 Phytosphingosinen C260OH C44H89NO5 + PAS_chr3_0306_GPI_G4 -> 1,2-Diacylglycerol, yeast-specific + PAS_chr3_0306_GPI_G5  (endoplasmic reticulum)

3379. PAS_chr3_0306_GPI_removes a PEtN on the second mannose_Ted1p (PAS_chr3_0306_GPIRVI_sec_Ted1p_complex)
   H2O + PAS_chr3_0306_GPI_G5 -> ethamp + PAS_chr3_0306_GPI_G6  (endoplasmic reticulum)

3380. PAS_chr3_0369_GPI_the luminal part of the protein is attached to a GPI anchor via a phosphoethanolaminethe luminal part of the protein is attached to a GPI anchor via a phosphoethanolamine_GPIR_complex (PAS_chr3_0369_GPIRI_sec_GPIR_complex)
   6-O-2-O-((2-aminoethyl)phosphoryl)-alpha-D-mannosyl-(1-2)-{alpha-D-mannosyl-2-O-((2-aminoethyl)phosphoryl)-(1-2)-alpha-D-mannosyl-(1-6)-2-O-((2-aminoethyl)phosphoryl)-alpha-D-mannosyl-(1-4)-alpha-D-glucosaminyl}-O-acyl-1-phosphatidyl-1D-myo-inositol + PAS_chr3_0369 -> H2O + PAS_chr3_0369_GPI_G1  (endoplasmic reticulum)

3381. PAS_chr3_0369_GPI_removes the acyl chain from the inositol_Bst1p (PAS_chr3_0369_GPIRII_sec_Bst1p_complex)
   PAS_chr3_0369_GPI_G1 -> hdca + PAS_chr3_0369_GPI_G2  (endoplasmic reticulum)

3382. PAS_chr3_0369_GPI_removal of the unsaturated acyl chain at the sn-2 position of diacylglycerol to form lyso-GPI_Per1p (PAS_chr3_0369_GPIRIII_sec_Per1p_complex)
   H2O + PAS_chr3_0369_GPI_G2 -> ocdcea + PAS_chr3_0369_GPI_G3  (endoplasmic reticulum)

3383. PAS_chr3_0369_GPI_C26 saturated acyl chain is transferred to the sn-2 position_Gup1p (PAS_chr3_0369_GPIRIV_sec_Gup1p_complex)
   Hexacosanoyl-CoA + PAS_chr3_0369_GPI_G3 -> H+ + CoA + PAS_chr3_0369_GPI_G4  (endoplasmic reticulum)

3384. PAS_chr3_0369_GPI_the lipid moiety is further changed to ceramide consisting of PHS with a hydroxy-C26 fatty acid_Cwh43p_Las21p_Mcd4p_complex (PAS_chr3_0369_GPIRV_sec_Cwh43p_Las21p_Mcd4p_complex)
   Ceramide 3 Phytosphingosinen C260OH C44H89NO5 + PAS_chr3_0369_GPI_G4 -> 1,2-Diacylglycerol, yeast-specific + PAS_chr3_0369_GPI_G5  (endoplasmic reticulum)

3385. PAS_chr3_0369_GPI_removes a PEtN on the second mannose_Ted1p (PAS_chr3_0369_GPIRVI_sec_Ted1p_complex)
   H2O + PAS_chr3_0369_GPI_G5 -> ethamp + PAS_chr3_0369_GPI_G6  (endoplasmic reticulum)

3386. PAS_chr3_0467_GPI_the luminal part of the protein is attached to a GPI anchor via a phosphoethanolaminethe luminal part of the protein is attached to a GPI anchor via a phosphoethanolamine_GPIR_complex (PAS_chr3_0467_GPIRI_sec_GPIR_complex)
   6-O-2-O-((2-aminoethyl)phosphoryl)-alpha-D-mannosyl-(1-2)-{alpha-D-mannosyl-2-O-((2-aminoethyl)phosphoryl)-(1-2)-alpha-D-mannosyl-(1-6)-2-O-((2-aminoethyl)phosphoryl)-alpha-D-mannosyl-(1-4)-alpha-D-glucosaminyl}-O-acyl-1-phosphatidyl-1D-myo-inositol + PAS_chr3_0467 -> H2O + PAS_chr3_0467_GPI_G1  (endoplasmic reticulum)

3387. PAS_chr3_0467_GPI_removes the acyl chain from the inositol_Bst1p (PAS_chr3_0467_GPIRII_sec_Bst1p_complex)
   PAS_chr3_0467_GPI_G1 -> hdca + PAS_chr3_0467_GPI_G2  (endoplasmic reticulum)

3388. PAS_chr3_0467_GPI_removal of the unsaturated acyl chain at the sn-2 position of diacylglycerol to form lyso-GPI_Per1p (PAS_chr3_0467_GPIRIII_sec_Per1p_complex)
   H2O + PAS_chr3_0467_GPI_G2 -> ocdcea + PAS_chr3_0467_GPI_G3  (endoplasmic reticulum)

3389. PAS_chr3_0467_GPI_C26 saturated acyl chain is transferred to the sn-2 position_Gup1p (PAS_chr3_0467_GPIRIV_sec_Gup1p_complex)
   Hexacosanoyl-CoA + PAS_chr3_0467_GPI_G3 -> H+ + CoA + PAS_chr3_0467_GPI_G4  (endoplasmic reticulum)

3390. PAS_chr3_0467_GPI_the lipid moiety is further changed to ceramide consisting of PHS with a hydroxy-C26 fatty acid_Cwh43p_Las21p_Mcd4p_complex (PAS_chr3_0467_GPIRV_sec_Cwh43p_Las21p_Mcd4p_complex)
   Ceramide 3 Phytosphingosinen C260OH C44H89NO5 + PAS_chr3_0467_GPI_G4 -> 1,2-Diacylglycerol, yeast-specific + PAS_chr3_0467_GPI_G5  (endoplasmic reticulum)

3391. PAS_chr3_0467_GPI_removes a PEtN on the second mannose_Ted1p (PAS_chr3_0467_GPIRVI_sec_Ted1p_complex)
   H2O + PAS_chr3_0467_GPI_G5 -> ethamp + PAS_chr3_0467_GPI_G6  (endoplasmic reticulum)

3392. PAS_chr3_1236_GPI_the luminal part of the protein is attached to a GPI anchor via a phosphoethanolaminethe luminal part of the protein is attached to a GPI anchor via a phosphoethanolamine_GPIR_complex (PAS_chr3_1236_GPIRI_sec_GPIR_complex)
   6-O-2-O-((2-aminoethyl)phosphoryl)-alpha-D-mannosyl-(1-2)-{alpha-D-mannosyl-2-O-((2-aminoethyl)phosphoryl)-(1-2)-alpha-D-mannosyl-(1-6)-2-O-((2-aminoethyl)phosphoryl)-alpha-D-mannosyl-(1-4)-alpha-D-glucosaminyl}-O-acyl-1-phosphatidyl-1D-myo-inositol + PAS_chr3_1236 -> H2O + PAS_chr3_1236_GPI_G1  (endoplasmic reticulum)

3393. PAS_chr3_1236_GPI_removes the acyl chain from the inositol_Bst1p (PAS_chr3_1236_GPIRII_sec_Bst1p_complex)
   PAS_chr3_1236_GPI_G1 -> hdca + PAS_chr3_1236_GPI_G2  (endoplasmic reticulum)

3394. PAS_chr3_1236_GPI_removal of the unsaturated acyl chain at the sn-2 position of diacylglycerol to form lyso-GPI_Per1p (PAS_chr3_1236_GPIRIII_sec_Per1p_complex)
   H2O + PAS_chr3_1236_GPI_G2 -> ocdcea + PAS_chr3_1236_GPI_G3  (endoplasmic reticulum)

3395. PAS_chr3_1236_GPI_C26 saturated acyl chain is transferred to the sn-2 position_Gup1p (PAS_chr3_1236_GPIRIV_sec_Gup1p_complex)
   Hexacosanoyl-CoA + PAS_chr3_1236_GPI_G3 -> H+ + CoA + PAS_chr3_1236_GPI_G4  (endoplasmic reticulum)

3396. PAS_chr3_1236_GPI_the lipid moiety is further changed to ceramide consisting of PHS with a hydroxy-C26 fatty acid_Cwh43p_Las21p_Mcd4p_complex (PAS_chr3_1236_GPIRV_sec_Cwh43p_Las21p_Mcd4p_complex)
   Ceramide 3 Phytosphingosinen C260OH C44H89NO5 + PAS_chr3_1236_GPI_G4 -> 1,2-Diacylglycerol, yeast-specific + PAS_chr3_1236_GPI_G5  (endoplasmic reticulum)

3397. PAS_chr3_1236_GPI_removes a PEtN on the second mannose_Ted1p (PAS_chr3_1236_GPIRVI_sec_Ted1p_complex)
   H2O + PAS_chr3_1236_GPI_G5 -> ethamp + PAS_chr3_1236_GPI_G6  (endoplasmic reticulum)

3398. PAS_chr4_0153_GPI_the luminal part of the protein is attached to a GPI anchor via a phosphoethanolaminethe luminal part of the protein is attached to a GPI anchor via a phosphoethanolamine_GPIR_complex (PAS_chr4_0153_GPIRI_sec_GPIR_complex)
   6-O-2-O-((2-aminoethyl)phosphoryl)-alpha-D-mannosyl-(1-2)-{alpha-D-mannosyl-2-O-((2-aminoethyl)phosphoryl)-(1-2)-alpha-D-mannosyl-(1-6)-2-O-((2-aminoethyl)phosphoryl)-alpha-D-mannosyl-(1-4)-alpha-D-glucosaminyl}-O-acyl-1-phosphatidyl-1D-myo-inositol + PAS_chr4_0153 -> H2O + PAS_chr4_0153_GPI_G1  (endoplasmic reticulum)

3399. PAS_chr4_0153_GPI_removes the acyl chain from the inositol_Bst1p (PAS_chr4_0153_GPIRII_sec_Bst1p_complex)
   PAS_chr4_0153_GPI_G1 -> hdca + PAS_chr4_0153_GPI_G2  (endoplasmic reticulum)

3400. PAS_chr4_0153_GPI_removal of the unsaturated acyl chain at the sn-2 position of diacylglycerol to form lyso-GPI_Per1p (PAS_chr4_0153_GPIRIII_sec_Per1p_complex)
   H2O + PAS_chr4_0153_GPI_G2 -> ocdcea + PAS_chr4_0153_GPI_G3  (endoplasmic reticulum)

3401. PAS_chr4_0153_GPI_C26 saturated acyl chain is transferred to the sn-2 position_Gup1p (PAS_chr4_0153_GPIRIV_sec_Gup1p_complex)
   Hexacosanoyl-CoA + PAS_chr4_0153_GPI_G3 -> H+ + CoA + PAS_chr4_0153_GPI_G4  (endoplasmic reticulum)

3402. PAS_chr4_0153_GPI_the lipid moiety is further changed to ceramide consisting of PHS with a hydroxy-C26 fatty acid_Cwh43p_Las21p_Mcd4p_complex (PAS_chr4_0153_GPIRV_sec_Cwh43p_Las21p_Mcd4p_complex)
   Ceramide 3 Phytosphingosinen C260OH C44H89NO5 + PAS_chr4_0153_GPI_G4 -> 1,2-Diacylglycerol, yeast-specific + PAS_chr4_0153_GPI_G5  (endoplasmic reticulum)

3403. PAS_chr4_0153_GPI_removes a PEtN on the second mannose_Ted1p (PAS_chr4_0153_GPIRVI_sec_Ted1p_complex)
   H2O + PAS_chr4_0153_GPI_G5 -> ethamp + PAS_chr4_0153_GPI_G6  (endoplasmic reticulum)

3404. PAS_chr4_0610_GPI_the luminal part of the protein is attached to a GPI anchor via a phosphoethanolaminethe luminal part of the protein is attached to a GPI anchor via a phosphoethanolamine_GPIR_complex (PAS_chr4_0610_GPIRI_sec_GPIR_complex)
   6-O-2-O-((2-aminoethyl)phosphoryl)-alpha-D-mannosyl-(1-2)-{alpha-D-mannosyl-2-O-((2-aminoethyl)phosphoryl)-(1-2)-alpha-D-mannosyl-(1-6)-2-O-((2-aminoethyl)phosphoryl)-alpha-D-mannosyl-(1-4)-alpha-D-glucosaminyl}-O-acyl-1-phosphatidyl-1D-myo-inositol + PAS_chr4_0610 -> H2O + PAS_chr4_0610_GPI_G1  (endoplasmic reticulum)

3405. PAS_chr4_0610_GPI_removes the acyl chain from the inositol_Bst1p (PAS_chr4_0610_GPIRII_sec_Bst1p_complex)
   PAS_chr4_0610_GPI_G1 -> hdca + PAS_chr4_0610_GPI_G2  (endoplasmic reticulum)

3406. PAS_chr4_0610_GPI_removal of the unsaturated acyl chain at the sn-2 position of diacylglycerol to form lyso-GPI_Per1p (PAS_chr4_0610_GPIRIII_sec_Per1p_complex)
   H2O + PAS_chr4_0610_GPI_G2 -> ocdcea + PAS_chr4_0610_GPI_G3  (endoplasmic reticulum)